AGORA 1.03 Actinomyces naeslundii str. Howell 279: Inositol phosphate metabolism
Organism: Actinomyces naeslundii str. Howell 279
10 reactions and 11 genes.

1. Myo-Inositol 1-Phosphatase (MI1PP), EC 3.1.3.25
   H2O + 1D-myo-inositol 1-phosphate(2-) → myo-inositol + phosphate  (cytosol)
   Genes: g.24325.CDS.435

2. inositol 2 dehydrogenase (INS2D), EC 1.1.1.18
   myo-inositol + NAD+ → 2-Inosose + H+ + NADH  (cytosol)
   Genes: g.24325.CDS.2017 or g.24325.CDS.2308 or g.24325.CDS.2088 or g.24325.CDS.148

3. 2-Inosose dehydratase (2INSD), EC 4.2.1.44
   2-Inosose → D-2,3-Diketo 4-deoxy-epi-inositol + H2O  (cytosol)
   Genes: g.24325.CDS.2205 or g.24325.CDS.758

4. D-2,3-Diketo 4-deoxy-epi-inositol dehydratase (DKDID), EC 3.7.1
   D-2,3-Diketo 4-deoxy-epi-inositol + H2O → 2-deoxy-5-keto-D-gluconic acid + H+  (cytosol)
   Genes: g.24325.CDS.491

5. 5-deoxy-glucuronate isomerase (EC 5.3.1.-) (5DGCLURI)
   5-Deoxy glucuronic acid ⇌ 2-deoxy-5-keto-D-gluconic acid  (cytosol)
   Genes: g.24325.CDS.2629

6. 2-Deoxy-5-Keto-D-gluconate kinase (D5KGK), EC 2.7.1.92
   ATP + 2-deoxy-5-keto-D-gluconic acid → ADP + 6-phosphonato-5-dehydro-2-deoxy-D-gluconate(3-) + H+  (cytosol)
   Genes: g.24325.CDS.2629 and g.24325.CDS.2411

7. 2-Deoxy-5-keto-D-gluconate 6-phosphate aldolase (D5KGPA), EC 4.1.2.29
   6-phosphonato-5-dehydro-2-deoxy-D-gluconate(3-) → Dihydroxyacetone phosphate + 3-oxopropanoate  (cytosol)
   Genes: g.24325.CDS.2144

8. D-2,3-Dikety 4-deoxy-epi-inisitol dehydratase (DKDID2)
   D-2,3-Diketo 4-deoxy-epi-inositol + H2O → 5-Deoxy glucuronic acid + H+  (cytosol)
   Genes: g.24325.CDS.491

9. Myo-Inositol 3-Phosphatase (MI3PP), EC 3.1.3.25
   H2O + 1D-myo-inositol 3-phosphate(2-) → myo-inositol + phosphate  (cytosol)
   Genes: g.24325.CDS.435

10. Myo-Inositol 4-Phosphatase (MI4PP), EC 3.1.3.25
   H2O + 1D-myo-inositol 4-phosphate(2-) → myo-inositol + phosphate  (cytosol)
   Genes: g.24325.CDS.435

Genes: g.24325.CDS.2205, g.24325.CDS.758, g.24325.CDS.2629, g.24325.CDS.2411, g.24325.CDS.2144, g.24325.CDS.491, g.24325.CDS.2017, g.24325.CDS.2308, g.24325.CDS.2088, g.24325.CDS.148, g.24325.CDS.435